One subsystem of Path2Models BMID000000142074, a genome-scale metabolic model of Chlamydophila psittaci (strain ATCC VR-125 / 6BC): 10 reactions and 10 genes.
The model assigns no subsystems; reactions are grouped by the KEGG pathway of their KEGG reaction, so a group may be only a fragment of its pathway. Arrows are two-way because the pipeline did not curate directions.

1. ATP:FMN adenylyltransferase, EC 2.7.7.2
   H(+) + ATP + flavin mononucleotide <=> diphosphate(3-) + FAD  (intracellular)
   Genes: G5O_RS07470 [G5O_0498]

2. GTP 7,8-8,9-dihydrolase (diphosphate-forming), EC 3.5.4.25
   3 H2O + GTP <=> 2 H(+) + diphosphate(3-) + formate + 2,5-diamino-4-hydroxy-6-(5-phosphonatoribosylamino)pyrimidine(3-)  (intracellular)
   Genes: G5O_RS09620 [G5O_0941] or MetaCyc_GC1A_862_MONOMER

3. 2,5-Diamino-6-hydroxy-4-(5-phosphoribosylamino)-pyrimidine 2-aminohydrolase, EC 3.5.4.26
   H(+) + H2O + 2,5-diamino-4-hydroxy-6-(5-phosphonatoribosylamino)pyrimidine(3-) <=> NH4(+) + 5-amino-6-(5-phospho-D-ribosylamino)uracil  (intracellular)
   Genes: ribD [G5O_0942] or MetaCyc_GC1A_1016_MONOMER

4. 5-amino-6-(5-phosphoribitylamino)uracil:NADP+ 1'-oxidoreductase, EC 1.1.1.193
   H(+) + 5-amino-6-(5-phospho-D-ribosylamino)uracil + NADPH <=> 5-amino-6-(5-phospho-D-ribitylamino)uracil + NADP(+)  (intracellular)
   Genes: ribD [G5O_0942]

5. R07280, EC 3.1.3.-
   5-amino-6-(D-ribitylamino)uracil + phosphate <=> 5-amino-6-(5-phospho-D-ribitylamino)uracil + H2O  (intracellular)

6. D-ribulose 5-phosphate formate-lyase (L-3,4-dihydroxybutan-2-one 4-phosphate-forming), EC 4.1.99.12
   H(+) + 1-deoxy-L-glycero-tetrulose 4-phosphate + formate <=> D-ribulose 5-phosphate(2-)  (intracellular)
   Genes: G5O_RS09620 [G5O_0941]

7. ATP:riboflavin 5'-phosphotransferase, EC 2.7.1.26
   H(+) + flavin mononucleotide + ADP <=> riboflavin + ATP  (intracellular)
   Genes: G5O_RS07470 [G5O_0498] or MetaCyc_GC1A_458_MONOMER

8. 6,7-Dimethyl-8-(1-D-ribityl)lumazine:6,7-dimethyl-8-(1-D-ribityl)lumazine 2,3-butanediyltransferase, EC 2.5.1.9
   H(+) + riboflavin + 5-amino-6-(D-ribitylamino)uracil <=> H(+) + 2 6,7-dimethyl-8-(1-D-ribityl)lumazine  (intracellular)
   Genes: G5O_RS06255 [G5O_0243] or MetaCyc_GC1A_282_MONOMER or MetaCyc_GC1A_745_MONOMER

9. 5-amino-6-(D-ribitylamino)uracil butanedionetransferase, EC 2.5.1.78, 2.5.1.9
   H(+) + 6,7-dimethyl-8-(1-D-ribityl)lumazine + 2 H2O + phosphate <=> H(+) + 1-deoxy-L-glycero-tetrulose 4-phosphate + 5-amino-6-(D-ribitylamino)uracil  (intracellular)
   Genes: ribH [G5O_0940] or MetaCyc_GC1A_282_MONOMER

10. CTP:riboflavin 5'-phosphotransferase, EC 2.7.1.161
   H(+) + CDP + flavin mononucleotide <=> riboflavin + CTP(3-)  (intracellular)
   Genes: G5O_RS07470 [G5O_0498]

Genes: G5O_RS09620, G5O_RS07470, MetaCyc_GC1A_458_MONOMER, MetaCyc_GC1A_862_MONOMER, ribD, MetaCyc_GC1A_1016_MONOMER, ribH, MetaCyc_GC1A_282_MONOMER, G5O_RS06255, MetaCyc_GC1A_745_MONOMER

Subsystem: Riboflavin metabolism